Tryptophan metabolism - Escherichia coli ATCC 8739
KEGG pathway ecl00380
Organism: Escherichia coli ATCC 8739 (Prokaryotes > Bacteria > Enterobacteria > Escherichia)
Genes are placed on KEGG's reference pathway by orthology. The organism may not use every step.
Class: Metabolism > Amino acid metabolism

## Reactions
L-Tryptophan => Indole. L-Tryptophan + H2O <=> Indole + Pyruvate + Ammonia (R00673, EC 4.1.99.1). Catalysed by tryptophanase: EcolC_4286.
3-Hydroxyanthranilate => Cinnavalininate. 2 3-Hydroxyanthranilate + 4 Oxygen <=> Cinnavalininate + 2 Superoxide + 2 Hydrogen peroxide + 2 H+ (R02670, EC 1.11.1.21, 1.11.1.6). Catalysed by catalase: EcolC_1900; catalase-peroxidase: EcolC_4073.
2-Oxoadipate => Glutaryl-CoA. 2-Oxoadipate + CoA + NAD+ <=> Glutaryl-CoA + CO2 + NADH + H+ (R01933, EC 1.2.1.-). Catalysed by dihydrolipoyl dehydrogenase: EcolC_3543; 2-oxoglutarate dehydrogenase E2 component (dihydrolipoamide succinyltransferase): EcolC_2929.
Crotonoyl-CoA => (S)-3-Hydroxybutanoyl-CoA. (S)-3-Hydroxybutanoyl-CoA <=> Crotonoyl-CoA + H2O (R03026, EC 4.2.1.17). Catalysed by enoyl-CoA hydratase: EcolC_2262; 3-hydroxyacyl-CoA dehydrogenase / enoyl-CoA hydratase / 3-hydroxybutyryl-CoA epimerase: EcolC_1312; 3-hydroxyacyl-CoA dehydrogenase / enoyl-CoA hydratase / 3-hydroxybutyryl-CoA epimerase / enoyl-CoA isomerase: EcolC_4164.
(S)-3-Hydroxybutanoyl-CoA => Acetoacetyl-CoA. (S)-3-Hydroxybutanoyl-CoA + NAD+ <=> Acetoacetyl-CoA + NADH + H+ (R01975, EC 1.1.1.35). Catalysed by 3-hydroxyacyl-CoA dehydrogenase / enoyl-CoA hydratase / 3-hydroxybutyryl-CoA epimerase: EcolC_1312; 3-hydroxyacyl-CoA dehydrogenase / enoyl-CoA hydratase / 3-hydroxybutyryl-CoA epimerase / enoyl-CoA isomerase: EcolC_4164.
Acetoacetyl-CoA => Acetyl-CoA. 2 Acetyl-CoA <=> CoA + Acetoacetyl-CoA (R00238, EC 2.3.1.9). Catalysed by acetyl-CoA C-acetyltransferase: EcolC_0871, EcolC_1426.
